# Cyanoamino acid metabolism - Burkholderia sp. PAMC 26561
KEGG pathway bum00460
Organism: Burkholderia sp. PAMC 26561 (Prokaryotes > Bacteria > Betaproteobacteria > Burkholderia)
Derived from the reference map by orthology, which does not show that the pathway is active here.
Class: Metabolism > Metabolism of other amino acids

[Reactions]
- Formamide => Ammonia. Formamide + H2O <=> Formate + Ammonia (R00524, EC 3.5.1.49). Catalysed by formamidase: amiF (AXG89_22165).
- alpha-Aminopropiononitrile => Alanine. alpha-Aminopropiononitrile + 2 H2O <=> Alanine + Ammonia (R03542, EC 3.5.5.1). Catalysed by nitrilase: AXG89_12870, AXG89_21895, AXG89_24385, AXG89_28305, AXG89_29845.
- gamma-Amino-gamma-cyanobutanoate => Glutamate. gamma-Amino-gamma-cyanobutanoate + 2 H2O <=> Glutamate + Ammonia (R01887, EC 3.5.5.1). Catalysed by nitrilase: AXG89_12870, AXG89_21895, AXG89_24385, AXG89_28305, AXG89_29845.
- L-Asparagine => L-Aspartate. L-Asparagine + H2O <=> L-Aspartate + Ammonia (R00485, EC 3.5.1.1). Catalysed by L-asparaginase: AXG89_12510, AXG89_31990.
- 3-Cyano-L-alanine => gamma-Glutamyl-beta-cyanoalanine. 3-Cyano-L-alanine + L-Glutamate <=> gamma-Glutamyl-beta-cyanoalanine + H2O (R03970, EC 2.3.2.2). Catalysed by gamma-glutamyltranspeptidase / glutathione hydrolase: AXG89_04730, AXG89_17150, AXG89_18835.
- 3-Aminopropiononitrile => gamma-Glutamyl-beta-aminopropiononitrile. 3-Aminopropiononitrile + L-Glutamate <=> gamma-Glutamyl-beta-aminopropiononitrile + H2O (R03971, EC 2.3.2.2). Catalysed by gamma-glutamyltranspeptidase / glutathione hydrolase: AXG89_04730, AXG89_17150, AXG89_18835.
- Dhurrin => (S)-4-Hydroxymandelonitrile. Dhurrin + H2O <=> (S)-4-Hydroxymandelonitrile + beta-D-Glucose (R10035, EC 3.2.1.21). Catalysed by beta-glucosidase: AXG89_38255; beta-glucosidase: AXG89_15800.
- Glycine <=> L-Serine. 5,10-Methylenetetrahydrofolate + Glycine + H2O <=> Tetrahydrofolate + L-Serine (R00945, EC 2.1.2.1). Catalysed by glycine hydroxymethyltransferase: glyA (AXG89_02995), glyA (AXG89_19750).
- Prunasin => Mandelonitrile. Prunasin + H2O <=> Mandelonitrile + D-Glucose (R02558, EC 3.2.1.21). Catalysed by beta-glucosidase: AXG89_38255; beta-glucosidase: AXG89_15800.
- Amygdalin => Prunasin. Prunasin + D-Glucose <=> Amygdalin + H2O (R02985, EC 3.2.1.21). Catalysed by beta-glucosidase: AXG89_38255; beta-glucosidase: AXG89_15800.
- Lotaustralin => (2R)-2-Hydroxy-2-methylbutanenitrile. Lotaustralin + H2O <=> (2R)-2-Hydroxy-2-methylbutanenitrile + beta-D-Glucose (R10039, EC 3.2.1.21). Catalysed by beta-glucosidase: AXG89_38255; beta-glucosidase: AXG89_15800.
- Linamarin => Acetone cyanohydrin. Linamarin + H2O <=> Acetone cyanohydrin + beta-D-Glucose (R10040, EC 3.2.1.21). Catalysed by beta-glucosidase: AXG89_38255; beta-glucosidase: AXG89_15800.

[Compounds on the reference map, across all species]
Ammonia; Glycine; L-Aspartate; L-Serine; L-Phenylalanine; L-Tyrosine; L-Cysteine; L-Asparagine; L-Valine; Glutamate; L-Isoleucine; Formamide; Mandelonitrile; Prunasin; Hydrogen cyanide; Alanine; Linamarin; 3-Cyano-L-alanine; Acetone cyanohydrin; N-Hydroxy-L-tyrosine; (E)-2-Methylpropanal oxime; (S)-4-Hydroxymandelonitrile; (E)-4-Hydroxyphenylacetaldoxime; Dhurrin; 3-Aminopropiononitrile; gamma-Glutamyl-beta-cyanoalanine; alpha-Aminopropiononitrile; gamma-Amino-gamma-cyanobutanoate; gamma-Glutamyl-beta-aminopropiononitrile; Amygdalin; Lotaustralin; N,N-Dihydroxy-L-tyrosine; Phenylacetonitrile; (Z)-Phenylacetaldehyde oxime; (2R)-2-Hydroxy-2-methylbutanenitrile; (E)-2-Methylbutanal oxime; N-Hydroxy-L-phenylalanine; (E)-Phenylacetaldoxime; N,N-Dihydroxy-L-phenylalanine; N-Hydroxy-L-isoleucine; N,N-Dihydroxy-L-isoleucine; (Z)-2-Methylbutanal oxime; N-Hydroxy-L-valine; N,N-Dihydroxy-L-valine; (Z)-2-Methylpropanal oxime

[Related pathways]
- Alanine, aspartate and glutamate metabolism; Glycine, serine and threonine metabolism; Cysteine and methionine metabolism; Valine, leucine and isoleucine biosynthesis; Tyrosine metabolism; Phenylalanine metabolism; beta-Alanine metabolism; Selenocompound metabolism; D-Amino acid metabolism; Glutathione metabolism; Nitrogen metabolism
